Carbon metabolism - Streptococcus suis JS14 (serotype 14)
KEGG pathway sui01200
Organism: Streptococcus suis JS14 (serotype 14) (Prokaryotes > Bacteria > Bacilli > Streptococcus)
Projected from a reference pathway through KEGG orthologs, so not all of it need apply to this organism.
Class: Pathway map

Carbon metabolism is the most basic aspect of life. This map presents an overall view of central carbon metabolism, where the number of carbons is shown for each compound denoted by a circle, excluding a cofactor (CoA, CoM, THF, or THMPT) that is replaced by an asterisk. The map contains carbon utilization pathways of glycolysis (map00010), pentose phosphate pathway (map00030), and citrate cycle (map00020), and six known carbon fixation pathways (map00710 and map00720) as well as some pathways of methane metabolism (map00680). The six carbon fixation pathways are: (1) reductive pentose phosphate cycle (Calvin cycle) in plants and cyanobacteria that perform oxygenic photosynthesis, (2) reductive citrate cycle in photosynthetic green sulfur bacteria and some chemolithoautotrophs, (3) 3-hydroxypropionate bi-cycle in photosynthetic green nonsulfur bacteria, two variants of 4-hydroxybutyrate pathways in Crenarchaeota called (4) hydroxypropionate-hydroxybutyrate cycle and (5) dicarboxylate-hydroxybutyrate cycle, and (6) reductive acetyl-CoA pathway in methanogenic bacteria.

Pentose phosphate pathway (Pentose phosphate cycle) (module M00004, complete in this genome):
(1) beta-D-Glucose 6-phosphate => D-Glucono-1,5-lactone 6-phosphate. beta-D-Glucose 6-phosphate + NADP+ <=> D-Glucono-1,5-lactone 6-phosphate + NADPH + H+ (R02736, EC 1.1.1.363, 1.1.1.49). Catalysed by glucose-6-phosphate 1-dehydrogenase: SSUJS14_1153. Alternatively: beta-D-Glucose 6-phosphate + NAD+ <=> D-Glucono-1,5-lactone 6-phosphate + NADH + H+ (R10907, EC 1.1.1.363). Catalysed by glucose-6-phosphate 1-dehydrogenase: SSUJS14_1153.
(2) D-Glucono-1,5-lactone 6-phosphate => 6-Phospho-D-gluconate. D-Glucono-1,5-lactone 6-phosphate + H2O <=> 6-Phospho-D-gluconate (R02035, EC 3.1.1.31). Catalysed by 6-phosphogluconolactonase: SSUJS14_1465.
(3) 6-Phospho-D-gluconate => D-Ribulose 5-phosphate. 6-Phospho-D-gluconate + NADP+ <=> D-Ribulose 5-phosphate + CO2 + NADPH + H+ (R01528, EC 1.1.1.44). Catalysed by 6-phosphogluconate dehydrogenase: SSUJS14_1700. Alternatively: 6-Phospho-D-gluconate + NAD+ <=> D-Ribulose 5-phosphate + CO2 + NADH + H+ (R10221, EC 1.1.1.343). Catalysed by 6-phosphogluconate dehydrogenase: SSUJS14_1700.
(4) D-Ribulose 5-phosphate <=> D-Xylulose 5-phosphate (R01529, EC 5.1.3.1). Catalysed by ribulose-phosphate 3-epimerase: SSUJS14_1954.
(5) From the product of step 3: D-Ribulose 5-phosphate <=> D-Ribose 5-phosphate. D-Ribose 5-phosphate <=> D-Ribulose 5-phosphate (R01056, EC 5.3.1.6). Catalysed by ribose 5-phosphate isomerase A: SSUJS14_1419.
(6) D-Ribose 5-phosphate + D-Xylulose 5-phosphate <=> Sedoheptulose 7-phosphate + D-Glyceraldehyde 3-phosphate. Sedoheptulose 7-phosphate + D-Glyceraldehyde 3-phosphate <=> D-Ribose 5-phosphate + D-Xylulose 5-phosphate (R01641, EC 2.2.1.1). Catalysed by transketolase: SSUJS14_0186, SSUJS14_0187, SSUJS14_2009.
(7) Sedoheptulose 7-phosphate + D-Glyceraldehyde 3-phosphate <=> D-Erythrose 4-phosphate + D-Fructose 6-phosphate (R08575, EC 2.2.1.2). Catalysed by transaldolase: SSUJS14_0802.
(8) D-Erythrose 4-phosphate + D-Xylulose 5-phosphate <=> D-Fructose 6-phosphate + D-Glyceraldehyde 3-phosphate. D-Fructose 6-phosphate + D-Glyceraldehyde 3-phosphate <=> D-Erythrose 4-phosphate + D-Xylulose 5-phosphate (R01067, EC 2.2.1.1). Catalysed by transketolase: SSUJS14_0186, SSUJS14_0187, SSUJS14_2009.
(9) D-Fructose 6-phosphate <=> alpha-D-Glucose 6-phosphate. alpha-D-Glucose 6-phosphate <=> D-Fructose 6-phosphate (R13199, EC 5.3.1.9). Catalysed by glucose-6-phosphate isomerase: pgi (SSUJS14_2006).
(10) alpha-D-Glucose 6-phosphate <=> beta-D-Glucose 6-phosphate (R02739, EC 5.3.1.9). Catalysed by glucose-6-phosphate isomerase: pgi.

Glycolysis (Embden-Meyerhof pathway), glucose => pyruvate (module M00001, complete in this genome):
(1) alpha-D-Glucose => alpha-D-Glucose 6-phosphate. ATP + alpha-D-Glucose <=> ADP + alpha-D-Glucose 6-phosphate (R01786, EC 2.7.1.2). Catalysed by glucokinase: SSUJS14_0914.
(2) alpha-D-Glucose 6-phosphate <=> D-Fructose 6-phosphate. Reaction R13199 (pgi), as in step 9 of module M00004.
(3) D-Fructose 6-phosphate => D-Fructose 1,6-bisphosphate. ATP + D-Fructose 6-phosphate <=> ADP + D-Fructose 1,6-bisphosphate (R00756, EC 2.7.1.11). Catalysed by 6-phosphofructokinase 1: SSUJS14_0506.
(4) D-Fructose 1,6-bisphosphate <=> Glycerone phosphate + D-Glyceraldehyde 3-phosphate (R01068, EC 4.1.2.13). Catalysed by fructose-bisphosphate aldolase, class II: SSUJS14_0320.
(5) Glycerone phosphate <=> D-Glyceraldehyde 3-phosphate. D-Glyceraldehyde 3-phosphate <=> Glycerone phosphate (R01015, EC 5.3.1.1). Catalysed by triosephosphate isomerase (TIM): tpiA (SSUJS14_0495).
(6) D-Glyceraldehyde 3-phosphate <=> 3-Phospho-D-glyceroyl phosphate. D-Glyceraldehyde 3-phosphate + Orthophosphate + NAD+ <=> 3-Phospho-D-glyceroyl phosphate + NADH + H+ (R01061, EC 1.2.1.12). Catalysed by glyceraldehyde 3-phosphate dehydrogenase (phosphorylating): plr (SSUJS14_0153).
(7) 3-Phospho-D-glyceroyl phosphate <=> 3-Phospho-D-glycerate. ATP + 3-Phospho-D-glycerate <=> ADP + 3-Phospho-D-glyceroyl phosphate (R01512, EC 2.7.2.3). Catalysed by phosphoglycerate kinase: pgk (SSUJS14_0154).
(8) 3-Phospho-D-glycerate <=> 2-Phospho-D-glycerate. 2-Phospho-D-glycerate <=> 3-Phospho-D-glycerate (R01518, EC 5.4.2.11). Catalysed by 2,3-bisphosphoglycerate-dependent phosphoglycerate mutase: gpmA (SSUJS14_1610).
(9) 2-Phospho-D-glycerate <=> Phosphoenolpyruvate. 2-Phospho-D-glycerate <=> Phosphoenolpyruvate + H2O (R00658, EC 4.2.1.11). Catalysed by enolase 1/2/3: eno (SSUJS14_1470).
(10) Phosphoenolpyruvate => Pyruvate. ATP + Pyruvate <=> ADP + Phosphoenolpyruvate (R00200, EC 2.7.1.40). Catalysed by pyruvate kinase: SSUJS14_0507.

Serine biosynthesis, glycerate-3P => serine (module M00020, complete in this genome):
(1) 3-Phospho-D-glycerate => 3-Phosphonooxypyruvate. 3-Phospho-D-glycerate + NAD+ <=> 3-Phosphonooxypyruvate + NADH + H+ (R01513, EC 1.1.1.95). Catalysed by D-3-phosphoglycerate dehydrogenase / 2-oxoglutarate reductase: SSUJS14_0756.
(2) 3-Phosphonooxypyruvate => O-Phospho-L-serine. O-Phospho-L-serine + 2-Oxoglutarate <=> 3-Phosphonooxypyruvate + L-Glutamate (R04173, EC 2.6.1.52). Catalysed by phosphoserine aminotransferase: SSUJS14_0754.
(3) O-Phospho-L-serine => L-Serine. O-Phospho-L-serine + H2O <=> L-Serine + Orthophosphate (R00582, EC 3.1.3.3). Catalysed by phosphoserine phosphatase: SSUJS14_1477.

Citrate cycle, first carbon oxidation, oxaloacetate => 2-oxoglutarate (module M00010, complete in this genome):
(1) Oxaloacetate + Acetyl-CoA <=> Citrate. Citrate + CoA <=> Acetyl-CoA + H2O + Oxaloacetate (R00351, EC 2.3.3.5). Catalysed by 2-methylcitrate synthase: SSUJS14_1169.
(2) Citrate => Isocitrate. Citrate <=> cis-Aconitate + H2O (R01325, EC 4.2.1.3). Catalysed by aconitate hydratase A / 2-methylisocitrate dehydratase: SSUJS14_1170. Then: Isocitrate <=> cis-Aconitate + H2O (R01900, EC 4.2.1.3). Catalysed by aconitate hydratase A / 2-methylisocitrate dehydratase: SSUJS14_1170. Alternatively: Citrate <=> Isocitrate (R01324, EC 4.2.1.3). Catalysed by aconitate hydratase A / 2-methylisocitrate dehydratase: SSUJS14_1170.
(3) Isocitrate => 2-Oxoglutarate. Isocitrate + NADP+ <=> Oxalosuccinate + NADPH + H+ (R01899, EC 1.1.1.42). Catalysed by isocitrate dehydrogenase: SSUJS14_1168. Then: Oxalosuccinate <=> 2-Oxoglutarate + CO2 (R00268, EC 1.1.1.42). Catalysed by isocitrate dehydrogenase: SSUJS14_1168. Alternatively: Isocitrate + NADP+ <=> 2-Oxoglutarate + CO2 + NADPH + H+ (R00267, EC 1.1.1.42). Catalysed by isocitrate dehydrogenase: SSUJS14_1168.

Cysteine biosynthesis, serine => cysteine (module M00021, complete in this genome):
(1) L-Serine => O-Acetyl-L-serine. L-Serine + Acetyl-CoA <=> O-Acetyl-L-serine + CoA (R00586, EC 2.3.1.30). Catalysed by serine O-acetyltransferase: SSUJS14_1885.
(2) O-Acetyl-L-serine + Hydrogen sulfide => L-Cysteine. O-Acetyl-L-serine + Hydrogen sulfide <=> L-Cysteine + Acetate (R00897, EC 2.5.1.47). Catalysed by cysteine synthase: cysM (SSUJS14_0402).

Phosphate acetyltransferase-acetate kinase pathway, acetyl-CoA => acetate (module M00579, complete in this genome):
(1) Acetyl-CoA <=> Acetyl phosphate. Acetyl-CoA + Orthophosphate <=> CoA + Acetyl phosphate (R00230, EC 2.3.1.8). Catalysed by phosphate acetyltransferase: eutD (SSUJS14_1038).
(2) Acetyl phosphate <=> Acetate. ATP + Acetate <=> ADP + Acetyl phosphate (R00315, EC 2.7.2.1). Catalysed by acetate kinase: ackA (SSUJS14_0134).

Semi-phosphorylative Entner-Doudoroff pathway, gluconate => glycerate-3P (module M00308, partly present):
(1) D-Gluconic acid => 2-Dehydro-3-deoxy-D-gluconate. Reaction R01538. No gene is listed for this step.
(2) 2-Dehydro-3-deoxy-D-gluconate => 2-Dehydro-3-deoxy-6-phospho-D-gluconate. ATP + 2-Dehydro-3-deoxy-D-gluconate <=> ADP + 2-Dehydro-3-deoxy-6-phospho-D-gluconate (R01541, EC 2.7.1.45). Catalysed by 2-dehydro-3-deoxygluconokinase: SSUJS14_1134, SSUJS14_1190.
(3) 2-Dehydro-3-deoxy-6-phospho-D-gluconate <=> D-Glyceraldehyde 3-phosphate + Pyruvate (R05605, EC 4.1.2.14). Catalysed by 2-dehydro-3-deoxyphosphogluconate aldolase / (4S)-4-hydroxy-2-oxoglutarate aldolase: SSUJS14_1131, SSUJS14_1189.
(4) D-Glyceraldehyde 3-phosphate <=> 3-Phospho-D-glyceroyl phosphate. Reaction R01061 (plr), as in step 6 of module M00001.
(5) 3-Phospho-D-glyceroyl phosphate <=> 3-Phospho-D-glycerate. Reaction R01512 (pgk), as in step 7 of module M00001.

Further reactions:
* Acetyl-CoA => Malonyl-CoA. ATP + Acetyl-CoA + HCO3- <=> ADP + Orthophosphate + Malonyl-CoA (R00742, EC 6.4.1.2). Catalysed by acetyl-CoA carboxylase, biotin carboxylase subunit: SSUJS14_1758; acetyl-CoA carboxylase carboxyl transferase subunit alpha: SSUJS14_1756; acetyl-CoA carboxylase carboxyl transferase subunit beta: SSUJS14_1757; acetyl-CoA carboxylase biotin carboxyl carrier protein: SSUJS14_1760.
* Acetoacetyl-CoA <=> Acetyl-CoA. 2 Acetyl-CoA <=> CoA + Acetoacetyl-CoA (R00238, EC 2.3.1.9). Catalysed by acetyl-CoA C-acetyltransferase: SSUJS14_1611.
* Phosphoenolpyruvate => Oxaloacetate. Orthophosphate + Oxaloacetate <=> H2O + Phosphoenolpyruvate + CO2 (R00345, EC 4.1.1.31). Catalysed by phosphoenolpyruvate carboxylase: SSUJS14_0491.
* D-Erythrose 4-phosphate + Glycerone phosphate => Sedoheptulose 1,7-bisphosphate. Sedoheptulose 1,7-bisphosphate <=> Glycerone phosphate + D-Erythrose 4-phosphate (R01829, EC 4.1.2.13). Catalysed by fructose-bisphosphate aldolase, class II: SSUJS14_0320.
* Glycine => L-Serine. 5,10-Methylenetetrahydrofolate + Glycine + H2O <=> Tetrahydrofolate + L-Serine (R00945, EC 2.1.2.1). Catalysed by glycine hydroxymethyltransferase: glyA (SSUJS14_0933).
* Glycine => Ammonia. Glycine + Tetrahydrofolate + NAD+ <=> 5,10-Methylenetetrahydrofolate + Ammonia + CO2 + NADH + H+ (R01221, EC 1.4.1.27). Catalysed by dihydrolipoyl dehydrogenase: SSUJS14_1796.
* Formate + Tetrahydrofolate => 10-Formyltetrahydrofolate. Tetrahydrofolate + Formate + ATP <=> ADP + Orthophosphate + 10-Formyltetrahydrofolate (R00943, EC 6.3.4.3). Catalysed by formate--tetrahydrofolate ligase: SSUJS14_0779.
* 10-Formyltetrahydrofolate => 5,10-Methenyltetrahydrofolate. 5,10-Methenyltetrahydrofolate + H2O <=> 10-Formyltetrahydrofolate + H+ (R01655, EC 3.5.4.9). Catalysed by methylenetetrahydrofolate dehydrogenase (NADP+) / methenyltetrahydrofolate cyclohydrolase: SSUJS14_0461.
* 5,10-Methenyltetrahydrofolate => 5,10-Methylenetetrahydrofolate. 5,10-Methylenetetrahydrofolate + NADP+ <=> 5,10-Methenyltetrahydrofolate + NADPH (R01220, EC 1.5.1.5). Catalysed by methylenetetrahydrofolate dehydrogenase (NADP+) / methenyltetrahydrofolate cyclohydrolase: SSUJS14_0461.
* 5,10-Methylenetetrahydrofolate => 5-Methyltetrahydrofolate. 5-Methyltetrahydrofolate + NAD+ <=> 5,10-Methylenetetrahydrofolate + NADH + H+ (R07168, EC 1.5.1.54). Catalysed by methylenetetrahydrofolate reductase (NADH): SSUJS14_1739.
* Dihydrolipoylprotein => Lipoylprotein. Dihydrolipoylprotein + NAD+ <=> Lipoylprotein + NADH + H+ (R03815, EC 1.8.1.4). Catalysed by dihydrolipoyl dehydrogenase: SSUJS14_1796.
* D-Ribose 5-phosphate <=> 5-Phospho-alpha-D-ribose 1-diphosphate. ATP + D-Ribose 5-phosphate <=> AMP + 5-Phospho-alpha-D-ribose 1-diphosphate (R01049, EC 2.7.6.1). Catalysed by ribose-phosphate pyrophosphokinase: SSUJS14_0022, SSUJS14_1043.
* (Z)-But-2-ene-1,2,3-tricarboxylate <=> (2S,3R)-3-Hydroxybutane-1,2,3-tricarboxylate. (2S,3R)-3-Hydroxybutane-1,2,3-tricarboxylate <=> (Z)-But-2-ene-1,2,3-tricarboxylate + H2O (R04425, EC 4.2.1.99). Catalysed by aconitate hydratase A / 2-methylisocitrate dehydratase: SSUJS14_1170.
* Pyruvate => Acetyl-CoA. Pyruvate + CoA + NAD+ <=> Acetyl-CoA + CO2 + NADH + H+ (R00209, EC 1.2.1.104). Catalysed by pyruvate dehydrogenase E1 component subunit alpha: SSUJS14_1799; pyruvate dehydrogenase E1 component subunit beta: SSUJS14_1798; dihydrolipoyl dehydrogenase: SSUJS14_1796; pyruvate dehydrogenase E2 component (dihydrolipoyllysine-residue acetyltransferase): SSUJS14_1797.
* 2-Oxoglutarate => Succinyl-CoA. 2-Oxoglutarate + CoA + NAD+ <=> Succinyl-CoA + CO2 + NADH + H+ (R08549, EC 1.2.1.105). Catalysed by dihydrolipoyl dehydrogenase: SSUJS14_1796.
* alpha-D-Glucose 6-phosphate <=> beta-D-Fructose 6-phosphate (R02740, EC 5.3.1.9). Catalysed by glucose-6-phosphate isomerase: pgi.
* L-Serine => Ammonia + Pyruvate. L-Serine <=> Pyruvate + Ammonia (R00220, EC 4.3.1.17, 4.3.1.19). Catalysed by L-serine dehydratase: sdhB (SSUJS14_2117), SSUJS14_2118; threonine dehydratase: SSUJS14_1842.
* Ammonia => Carbamoyl phosphate. ATP + Ammonia + HCO3- <=> ADP + Carbamoyl phosphate + H2O (R00150, EC 2.7.2.2). Catalysed by carbamate kinase: SSUJS14_0717.

Modules complete in this genome:
* Serine biosynthesis, glycerate-3P => serine (M00020)
* Cysteine biosynthesis, serine => cysteine (M00021)
* Citrate cycle, first carbon oxidation, oxaloacetate => 2-oxoglutarate (M00010)
* Glycolysis, core module involving three-carbon compounds (M00002)
* Pentose phosphate pathway (Pentose phosphate cycle) (M00004)
* PRPP biosynthesis, ribose-5P => PRPP (M00005)
* Pentose phosphate pathway, oxidative phase, glucose-6P => ribulose-5P (M00006)
* Glycolysis (Embden-Meyerhof pathway), glucose => pyruvate (M00001)
* Pentose phosphate pathway, non-oxidative phase, fructose-6P => ribose-5P (M00007)
* Phosphate acetyltransferase-acetate kinase pathway, acetyl-CoA => acetate (M00579)
* Pyruvate oxidation, pyruvate => acetyl-CoA (M00307)
